Lactobacillus fermentum 28-3-CHN (Tjmoutinho/Lactobacillus): Geraniol degradation
Organism: Limosilactobacillus fermentum
4 reactions and 2 genes.
The model file names no subsystems; reactions are grouped by the subsystem or pathway that their identifiers have in BiGG, VMH, KEGG or MetaCyc, so a group may be only a fragment of its pathway.

1. rxn07875 (rxn07875_c), EC 1.2.1.-, 1.2.1.86
   H2O + NAD + Geranial <-> NADH + 2 H+ + Geranic acid  (cytosol)
   Genes: 575599_._3_._peg_._264

2. rxn07876 (rxn07876_c), EC 1.2.1.-
   H2O + NAD + (R)-(+)-Citronellal <-> NADH + 2 H+ + Citronellate  (cytosol)
   Genes: 575599_._3_._peg_._264

3. rxn07885 (rxn07885_c), EC 1.2.1.-
   H2O + NAD + (S)-(-)-Citronellal <-> NADH + 2 H+ + Citronellate  (cytosol)
   Genes: 575599_._3_._peg_._264

4. 3-hydroxy-5-methylhex-4-enoyl-CoA:NAD+ oxidoreductase (rxn07883_c), EC 1.1.1.35
   NAD + 3-Hydroxy-5-methylhex-4-enoyl-CoA <-> NADH + H+ + 5-Methyl-3-oxo-4-hexenoyl-CoA  (cytosol)
   Genes: 575599_._3_._peg_._113

Genes: 575599_._3_._peg_._264, 575599_._3_._peg_._113